One subsystem of Generated by homology with MetaCyc database (JunGeng/Microbiota-D3), a genome-scale metabolic model of Bacteroides fragilis YCH46: 7 reactions and 11 genes.

- (S)-malate <-> fumarate + H2O in the system. fumarase;fumarate hydratase;fumarase C;fumarase A;fumarase B (EC 4.2.1.2), encoded by YP_097958.1.
- fumarate + MQH2 <-> Menaquinones + succinate in the system. fumarate reductase (EC 1.3.5.4), encoded by YP_101823.1.
- ATP + CoA + succinate <-> ADP + phosphate + succinyl-CoA in the system. succinyl-CoA synthetase (ADP-forming);succinate-CoA ligase;Succinyl-CoA ligase;succinyl-CoA ligase (EC 6.2.1.5), encoded by YP_099537.1 or YP_099538.1.
- 2-oxoglutarate + CoA + 2 Oxidized-ferredoxins <-> CO2 + H+ + 2 Reduced-ferredoxins + succinyl-CoA in the system. 2-oxoglutarate synthase;2-oxoglutarate:acceptor oxidoreductase;2-oxoglutarate:ferredoxin oxidoreductase (EC 1.2.7.3), encoded by YP_098928.1 or YP_098930.1 or YP_101711.1 or YP_101712.1.
- CoA + 2 Oxidized-ferredoxins + pyruvate <-> acetyl-CoA + CO2 + H+ + 2 Reduced-ferredoxins in the system. pyruvate synthase;pyruvate:ferredoxin oxidoreductase;pyruvate ferredoxin oxidoreductase;pyruvate-ferredoxin oxidoreductase (EC 1.2.7.1), encoded by YP_100610.1.
- citrate <-> cis-aconitate + H2O in the system. citrate hydro-lyase;citrate dehydratase;citrate hydro-lyase (cis-aconitate-forming);aconitase;aconitate hydratase;Cytoplasmic aconitate hydratase, encoded by YP_101031.1.
- (S)-malate + NAD+ <-> NADH + oxaloacetate + H+ in the system. malate dehydrogenase;malate dehydrogenase (NAD-linked);malate dehydrogenase (NAD) (EC 1.1.1.37), encoded by YP_101254.1.

Subsystem: reductive TCA cycle I